Fatty acid biosynthesis in Bacillus subtilis subsp. subtilis str. 168
Subsystem of Bacillus_subtilis_subsp._subtilis_str._168_SEED_model (yw595/SEED), a genome-scale metabolic model of Bacillus subtilis subsp. subtilis str. 168. It holds 39 reactions and 15 genes.
The model file names no subsystems; reactions are grouped by the subsystem or pathway that their identifiers have in BiGG, VMH, KEGG or MetaCyc, so a group may be only a fragment of its pathway.

- (R)-3-Hydroxydecanoyl-[acyl-carrier protein] ⇌ H2O + (2E)-Decenoyl-[acp] in the cytosol. (3R)-3-Hydroxybutanoyl-[acyl-carrier-protein] hydro-lyase (EC 2.3.1.85), encoded by peg.3644.
- NADPH + H+ + (2E)-Decenoyl-[acp] → NADP + Decanoyl-ACP in the cytosol. Decanoyl-[acyl-carrier protein]:malonyl-CoA (EC 1.3.1.10), encoded by peg.864.
- H+ + Decanoyl-ACP + Malonyl-acyl-carrierprotein- → CO2 + 3-oxododecanoyl-acp + ACP in the cytosol. Decanoyl-[acyl-carrier protein]:malonyl-[acyl-carrier-protein] (EC 2.3.1.41), encoded by (peg.1134 and peg.1135) or (peg.1017 and peg.1135).
- NADP + D-3-Hydroxydodecanoyl-[acp] ⇌ NADPH + H+ + 3-oxododecanoyl-acp in the cytosol. (3R)-3-Hydroxydodecanoyl-[acyl-carrier-protein]:NADP+ oxidoreductase (EC 1.1.1.100), encoded by peg.1593.
- Acetyl-CoA + ACP ⇌ CoA + Acetyl-ACP in the cytosol. acetyl-CoA:[acyl-carrier-protein] S-acetyltransferase (EC 2.3.1.180), encoded by (peg.1134 and peg.1135) or (peg.1017 and peg.1135).
- H+ + Malonyl-acyl-carrierprotein- + Acetyl-ACP → CO2 + Acetoacetyl-ACP + ACP in the cytosol. Acyl-[acyl-carrier-protein]:malonyl-[acyl-carrier-protein] (EC 2.3.1.41), encoded by (peg.1134 and peg.1135) or (peg.1017 and peg.1135).
- NADP + (R)-3-Hydroxybutanoyl-[acyl-carrier protein] ⇌ NADPH + H+ + Acetoacetyl-ACP in the cytosol. (3R)-3-Hydroxybutanoyl-[acyl-carrier protein]:NADP+ oxidoreductase (EC 1.1.1.100), encoded by peg.1593.
- CoA + hexadecanoyl-acp ⇌ Palmitoyl-CoA + ACP in the cytosol. hexadecanoyl-ACP:[acyl-carrier-protein] transferase (EC 2.3.1.2), encoded by peg.1592.
- Malonyl-CoA + ACP ⇌ CoA + Malonyl-acyl-carrierprotein- in the cytosol. malonyl-ACP:[acyl-carrier-protein] transferase (EC 2.3.1.39), encoded by peg.1592.
- H+ + Butyryl-ACP + Malonyl-acyl-carrierprotein- → CO2 + 3-Oxohexanoyl-[acp] + ACP in the cytosol. butyryl-[acyl-carrier protein]:malonyl-[acyl-carrier-protein] (EC 2.3.1.41), encoded by (peg.1134 and peg.1135) or (peg.1017 and peg.1135).
- NADP + D-3-Hydroxyhexanoyl-[acp] ⇌ NADPH + H+ + 3-Oxohexanoyl-[acp] in the cytosol. (3R)-3-Hydroxyhexanoyl-[acyl-carrier-protein]:NADP+ oxidoreductase (EC 1.1.1.100), encoded by peg.1593.
- H+ + Myristoyl-ACP + Malonyl-acyl-carrierprotein- → CO2 + 3-oxohexadecanoyl-acp + ACP in the cytosol. Tetradecanoyl-[acyl-carrier protein]:malonyl-[acyl-carrier-protein] (EC 2.3.1.41), encoded by (peg.1134 and peg.1135) or (peg.1017 and peg.1135).
- NADP + R-3-hydroxypalmitoyl-acyl-carrierprotein- ⇌ NADPH + H+ + 3-oxohexadecanoyl-acp in the cytosol. (3R)-3-Hydroxypalmitoyl-[acyl-carrier-protein]:NADP+ oxidoreductase (EC 1.1.1.100), encoded by peg.1593.
- H+ + Hexanoyl-ACP + Malonyl-acyl-carrierprotein- → CO2 + 3-oxooctanoyl-acp + ACP in the cytosol. hexanoyl-[acyl-carrier protein]:malonyl-[acyl-carrier-protein] (EC 2.3.1.41), encoded by (peg.1134 and peg.1135) or (peg.1017 and peg.1135).
- NADP + (R)-3-Hydroxyoctanoyl-[acyl-carrier protein] ⇌ NADPH + H+ + 3-oxooctanoyl-acp in the cytosol. (3R)-3-Hydroxyoctanoyl-[acyl-carrier-protein]:NADP+ oxidoreductase (EC 1.1.1.100), encoded by peg.1593.
- H+ + Dodecanoyl-ACP + Malonyl-acyl-carrierprotein- → CO2 + 3-oxotetradecanoyl-acp + ACP in the cytosol. dodecanoyl-[acyl-carrier-protein]:malonyl-[acyl-carrier-protein] (EC 2.3.1.41), encoded by (peg.1134 and peg.1135) or (peg.1017 and peg.1135).
- NADP + HMA ⇌ NADPH + H+ + 3-oxotetradecanoyl-acp in the cytosol. (3R)-3-Hydroxytetradecanoyl-[acyl-carrier-protein]:NADP+ (EC 1.1.1.100), encoded by peg.1593.
- H+ + Octanoyl-ACP + Malonyl-acyl-carrierprotein- → CO2 + 3-oxodecanoyl-acp + ACP in the cytosol. Octanoyl-[acyl-carrier protein]:malonyl-[acyl-carrier-protein] (EC 2.3.1.41), encoded by (peg.1134 and peg.1135) or (peg.1017 and peg.1135).
- NADP + (R)-3-Hydroxydecanoyl-[acyl-carrier protein] ⇌ NADPH + H+ + 3-oxodecanoyl-acp in the cytosol. (3R)-3-Hydroxydecanoyl-[acyl-carrier-protein]:NADP+ oxidoreductase (EC 1.1.1.100), encoded by peg.1593.
- NADH + H+ + (2E)-Decenoyl-[acp] → NAD + Decanoyl-ACP in the cytosol. Decanoyl-[acyl-carrier protein]:malonyl-CoA (EC 1.3.1.9), encoded by (peg.1173) or (peg.2682).
- D-3-Hydroxyhexanoyl-[acp] ⇌ H2O + (2E)-Hexenoyl-[acp] in the cytosol. (3R)-3-Hydroxybutanoyl-[acyl-carrier-protein] hydro-lyase (EC 2.3.1.85), encoded by peg.3644.
- NADPH + H+ + (2E)-Hexenoyl-[acp] → NADP + Hexanoyl-ACP in the cytosol. Hexanoyl-[acyl-carrier protein]:oxoacyl- and enoyl-reducing and (EC 1.3.1.10), encoded by peg.864.
- NADH + H+ + (2E)-Hexenoyl-[acp] → NAD + Hexanoyl-ACP in the cytosol. Hexanoyl-[acyl-carrier protein]:malonyl-CoA (EC 1.3.1.9), encoded by (peg.1173) or (peg.2682).
- HMA ⇌ H2O + (2E)-Tetradecenoyl-[acp] in the cytosol. (3R)-3-Hydroxypalmitoyl-[acyl-carrier-protein] hydro-lyase (EC 2.3.1.85), encoded by peg.3644.
- NADH + H+ + (2E)-Tetradecenoyl-[acp] → NAD + Myristoyl-ACP in the cytosol. Tetradecanoyl-[acyl-carrier protein]:malonyl-CoA (EC 1.3.1.9), encoded by (peg.1173) or (peg.2682).
- NADPH + H+ + (2E)-Tetradecenoyl-[acp] → NADP + Myristoyl-ACP in the cytosol. Tetradecanoyl-[acyl-carrier protein]:malonyl-CoA (EC 1.3.1.10), encoded by peg.864.
- (R)-3-Hydroxyoctanoyl-[acyl-carrier protein] ⇌ H2O + (2E)-Octenoyl-[acp] in the cytosol. (3R)-3-Hydroxybutanoyl-[acyl-carrier-protein] hydro-lyase (EC 2.3.1.85), encoded by peg.3644.
- NADPH + H+ + (2E)-Octenoyl-[acp] → NADP + Octanoyl-ACP in the cytosol. Octanoyl-[acyl-carrier protein]:malonyl-CoA (EC 1.3.1.10), encoded by peg.864.
- NADH + H+ + (2E)-Octenoyl-[acp] → NAD + Octanoyl-ACP in the cytosol. Octanoyl-[acyl-carrier protein]:malonyl-CoA (EC 1.3.1.9), encoded by (peg.1173) or (peg.2682).
- ATP + CoA + H+ + Palmitate → PPi + AMP + Palmitoyl-CoA in the cytosol. Palmitate:CoA ligase (AMP-forming) (EC 6.2.1.3), encoded by (peg.1027) or (peg.2859) or (peg.417) or (peg.1036) or (peg.1829) or (peg.1720).
- R-3-hydroxypalmitoyl-acyl-carrierprotein- ⇌ H2O + (2E)-Hexadecenoyl-[acp] in the cytosol. (3R)-3-Hydroxypalmitoyl-[acyl-carrier-protein] hydro-lyase (EC 2.3.1.85), encoded by peg.3644.
- NADH + H+ + (2E)-Hexadecenoyl-[acp] → NAD + hexadecanoyl-acp in the cytosol. Hexadecanoyl-[acyl-carrier protein]:malonyl-CoA (EC 1.3.1.9), encoded by (peg.1173) or (peg.2682).
- NADPH + H+ + (2E)-Hexadecenoyl-[acp] → NADP + hexadecanoyl-acp in the cytosol. Hexadecanoyl-[acyl-carrier protein:malonyl-CoA (EC 1.3.1.10), encoded by peg.864.
- (R)-3-Hydroxybutanoyl-[acyl-carrier protein] ⇌ H2O + But-2-enoyl-[acyl-carrier protein] in the cytosol. (3R)-3-Hydroxybutanoyl-[acyl-carrier-protein] hydro-lyase (EC 4.2.1.58), encoded by peg.3644.
- NADH + H+ + But-2-enoyl-[acyl-carrier protein] → NAD + Butyryl-ACP in the cytosol. Butyryl-[acyl-carrier protein]:malonyl-CoA (EC 1.3.1.9), encoded by (peg.1173) or (peg.2682).
- NADPH + H+ + But-2-enoyl-[acyl-carrier protein] → NADP + Butyryl-ACP in the cytosol. Butyryl-[acyl-carrier protein]:malonyl-CoA (EC 1.3.1.10), encoded by peg.864.
- D-3-Hydroxydodecanoyl-[acp] ⇌ H2O + (2E)-Dodecenoyl-[acp] in the cytosol. (3R)-3-Hydroxybutanoyl-[acyl-carrier-protein] hydro-lyase (EC 2.3.1.85), encoded by peg.3644.
- NADH + H+ + (2E)-Dodecenoyl-[acp] → NAD + Dodecanoyl-ACP in the cytosol. Dodecanoyl-[acyl-carrier protein]:malonyl-CoA (EC 1.3.1.9), encoded by (peg.1173) or (peg.2682).
- NADPH + H+ + (2E)-Dodecenoyl-[acp] → NADP + Dodecanoyl-ACP in the cytosol. Dodecanoyl-[acyl-carrier protein]: malonyl-CoA (EC 1.3.1.10), encoded by peg.864.

Genes: peg.864, peg.1173, peg.2682, peg.3644, peg.1593, peg.1134, peg.1135, peg.1017, peg.1592, peg.1027, peg.2859, peg.417, peg.1036, peg.1829, peg.1720